AGORA 1.03 Prevotella nigrescens ATCC 33563: Vitamin B2 metabolism
Organism: Prevotella nigrescens ATCC 33563
15 reactions and 15 genes.

reaction | equation | compartment | EC | gene rule | PMID
3,4-Dihydroxy-2-butanone-4-phosphate synthase | D-ribulose 5-phosphate(2-) => 3,4-dihydroxy-2-butanone 4-phosphate + Formate + proton | cytosol | 4.1.99.12 | 997352.4.peg.105 | -
riboflavin synthase | 4-(1-D-Ribitylamino)-5-aminouracil + 3,4-dihydroxy-2-butanone 4-phosphate => 6,7-Dimethyl-8-(1-D-ribityl)lumazine + 2 Water + hydrogenphosphate | cytosol | 2.5.1.78, 2.5.1.9 | 997352.4.peg.2237 | -
riboflavin synthase | 2 6,7-Dimethyl-8-(1-D-ribityl)lumazine => 4-(1-D-Ribitylamino)-5-aminouracil + Riboflavin | cytosol | 2.5.1.9 | 997352.4.peg.486 | -
flavin reductase (NAD) | proton + Nicotinamide adenine dinucleotide - reduced + Riboflavin => Nicotinamide adenine dinucleotide + Reduced riboflavin | cytosol | 1.5.1.36, 1.5.1.41 | g.28899.CDS.257 | -
Riboflavin Kinase | ATP + Riboflavin => ADP + FMN + proton | cytosol | 2.7.1.26 | 997352.4.peg.1625 | -
FMN Adenylyltransferase | ATP + FMN + proton => Flavin adenine dinucleotide oxidized + Diphosphate | cytosol | 2.7.7.2 | 997352.4.peg.1625 | -
Ferroxidase | 4 Fe2+ + 4 proton + O2 => 4 Fe3+ + 2 Water | cytosol | 1.16.3.1 | g.28899.CDS.804 | -
GTP cyclohydrolase II | GTP + 3 Water => 2,5-Diamino-6-hydroxy-4-(5-phosphoribosylamino)-pyrimidine + Formate + 2 proton + Diphosphate | cytosol | - | g.28899.CDS.28 | -
diaminohydroxyphosphoribosylaminopyrimidine deaminase | 2,5-Diamino-6-hydroxy-4-(5-phosphoribosylamino)-pyrimidine + Water + proton => 5-Amino-6-(5-phosphoribosylamino)uracil + Ammonium | cytosol | - | (g.28899.CDS.1472 and g.28899.CDS.1472) or g.28899.CDS.710 | -
5-amino-6-(5-phosphoribosylamino)uracil reductase | 5-Amino-6-(5-phosphoribosylamino)uracil + proton + Nicotinamide adenine dinucleotide phosphate - reduced => 5-Amino-6-(5-phosphoribitylamino)uracil + Nicotinamide adenine dinucleotide phosphate | cytosol | 1.1.1.193 | 997352.4.peg.1231 | -
pyrimidine phosphatase | 5-Amino-6-(5-phosphoribitylamino)uracil + Water => 4-(1-D-Ribitylamino)-5-aminouracil + hydrogenphosphate | cytosol | 3.1.3.-, 3.1.3.104 | unknown gene | -
GTP cyclohydrolase II (25drapp) | GTP + 3 Water => 2,5-Diamino-6-(ribosylamino)-4-(3H)-pyrimidinone 5-phosphate + Formate + 2 proton + Diphosphate | cytosol | 3.5.4.25 | 997352.4.peg.105 | -
diaminohydroxyphosphoribosylaminopryrimidine deaminase (25drapp) | 2,5-Diamino-6-(ribosylamino)-4-(3H)-pyrimidinone 5-phosphate + Water + proton => 5-Amino-6-(5-phosphoribosylamino)uracil + Ammonium | cytosol | 3.5.4.26 | 997352.4.peg.1231 | -
GTP diphosphokinase | ATP + GTP => AMP + Guanosine 3-diphosphate 5-triphosphate + proton | cytosol | 2.7.6.5 | g.28899.CDS.108 or g.28899.CDS.774 | -
5-Nucleotidase (dTMP) | Water + NMN => hydrogenphosphate + N-Ribosylnicotinamide | cytosol | 3.1.3.35, 3.1.3.5, 3.1.3.89 | g.28899.CDS.1088 or g.28899.CDS.1215 or g.28899.CDS.579 | -